One subsystem of universe_draft (cdanielmachado/carveme), a genome-scale metabolic model of an organism or community that the file does not name: 130 reactions.
The model file names no subsystems; reactions are grouped by the subsystem or pathway that their identifiers have in BiGG, VMH, KEGG or MetaCyc, so a group may be only a fragment of its pathway.

reaction | equation | compartment | EC | gene rule | PMID
Acgagbside hs intracellular transport | Acgagbside hs c [cytosol] <-> Acgagbside hs c [golgi apparatus] | several | - | - | -
Acgagbside hs intracellular transport | Alpha GalNAc globoside [cytosol] <-> Alpha GalNAc globoside [golgi apparatus] | several | - | - | -
Blood group intracellular transport | Acgalfucgalacgalfuc12gal14acglcgalgluside hs c [golgi apparatus] <-> Acgalfucgalacgalfuc12gal14acglcgalgluside hs c [cytosol] | several | - | - | -
Blood group intracellular transport | Type IIIA glycolipid [golgi apparatus] <-> Type IIIA glycolipid [cytosol] | several | - | - | -
Blood group intracellular transport | Acgalfucgalacgalfucgalacglcgal14acglcgalgluside hs c [golgi apparatus] <-> Acgalfucgalacgalfucgalacglcgal14acglcgalgluside hs c [cytosol] | several | - | - | -
Blood group intracellular transport | Type IIIAb [golgi apparatus] <-> Type IIIAb [cytosol] | several | - | - | -
N-acetyl-galactosamine intracellular transport | N-Acetyl-D-galactosamine [golgi apparatus] <-> N-Acetyl-D-galactosamine [cytosol] | several | - | - | -
Acgbgbside hs intracellular transport | Acgbgbside hs c [cytosol] <-> Acgbgbside hs c [golgi apparatus] | several | - | - | -
Acgbgbside hs intracellular transport | Beta GalNAc globoside [cytosol] <-> Beta GalNAc globoside [golgi apparatus] | several | - | - | -
Acn13acngalgbside hs intracellular transport | Acn13acngalgbside hs c [cytosol] <-> Acn13acngalgbside hs c [golgi apparatus] | several | - | - | -
Acn13acngalgbside hs intracellular transport | Sialyl (1,3) sialyl (2,6) galactosylgloboside [cytosol] <-> Sialyl (1,3) sialyl (2,6) galactosylgloboside [golgi apparatus] | several | - | - | -
Acn23acngalgbside intracellular transport | Acn23acngalgbside hs c [cytosol] <-> Acn23acngalgbside hs c [golgi apparatus] | several | - | - | -
Acn23acngalgbside intracellular transport | Sialyl (2,3) sialyl (2,6) galactosylgloboside [cytosol] <-> Sialyl (2,3) sialyl (2,6) galactosylgloboside [golgi apparatus] | several | - | - | -
Blood group intracellular transport | Acnacngal14acglcgalgluside hs c [golgi apparatus] <-> Acnacngal14acglcgalgluside hs c [cytosol] | several | - | - | -
Blood group intracellular transport | 3',8'-LD1 [golgi apparatus] <-> 3',8'-LD1 [cytosol] | several | - | - | -
Acnacngalgbside hs intracellular transport | Acnacngalgbside hs c [cytosol] <-> Acnacngalgbside hs c [golgi apparatus] | several | - | - | -
Acnacngalgbside hs intracellular transport | Disialyl galactosylgloboside [cytosol] <-> Disialyl galactosylgloboside [golgi apparatus] | several | - | - | -
Blood group intracellular transport | Acngalacglcgal14acglcgalgluside hs c [golgi apparatus] <-> Acngalacglcgal14acglcgalgluside hs c [cytosol] | several | - | - | -
Blood group intracellular transport | VI3NeuAc-nLc6Cer [golgi apparatus] <-> VI3NeuAc-nLc6Cer [cytosol] | several | - | - | -
Acetate transport, Golgi apparatus | Acetate [cytosol] <-> Acetate [golgi apparatus] | several | - | - | -
Ceramide transport protein | Crm hs c [cytosol] <-> Crm hs c [golgi apparatus] | several | - | - | -
Ceramide transport protein | N-acylsphingosine [cytosol] <-> N-acylsphingosine [golgi apparatus] | several | - | - | -
Ceramide transport protein | Gluside hs c [cytosol] <-> Gluside hs c [golgi apparatus] | several | - | - | -
Ceramide transport protein | D-glucosyl-N-acylsphingosine [cytosol] <-> D-glucosyl-N-acylsphingosine [golgi apparatus] | several | - | - | -
Choline phosphate intracellular transport | Choline phosphate [cytosol] <-> Choline phosphate [golgi apparatus] | several | - | - | -
Choline intracellular transport | Choline [golgi apparatus] <-> Choline [cytosol] | several | - | - | -
Cholesterol efflux (ATP depedent), golgi | ATP [cytosol] + H2O [cytosol] + Chsterol c [golgi apparatus] <-> ADP [cytosol] + H+ [cytosol] + Phosphate [cytosol] + Chsterol c [cytosol] | several | - | - | -
CMP-Sia Golgi transport via CMP antiport | CMP-N-acetylneuraminate [cytosol] + CMP [golgi apparatus] <-> CMP [cytosol] + CMP-N-acetylneuraminate [golgi apparatus] | several | - | - | -
CO2 Golgi transport | CO2 [cytosol] <-> CO2 [golgi apparatus] | several | - | - | -
CoA transport in Golgi via diffusion | CoA [cytosol] <-> CoA [golgi apparatus] | several | - | - | -
Digalsgalside hs intracellular transport | Digalsgalside hs c [cytosol] <-> Digalsgalside hs c [golgi apparatus] | several | - | - | -
Digalsgalside hs intracellular transport | Digalactosylceramidesulfate [cytosol] <-> Digalactosylceramidesulfate [golgi apparatus] | several | - | - | -
Digalside hs intracellular transport | Digalside hs c [cytosol] <-> Digalside hs c [golgi apparatus] | several | - | - | -
Digalside hs intracellular transport | Digalactosylceramide [cytosol] <-> Digalactosylceramide [golgi apparatus] | several | - | - | -
F1alpha transport (from golgi to lysosome) | F1a g [golgi apparatus] <-> F1a g [lysosome] | several | - | - | -
Blood group intracellular transport | Fuc13galacglcgal14acglcgalgluside hs c [golgi apparatus] <-> Fuc13galacglcgal14acglcgalgluside hs c [cytosol] | several | - | - | -
Blood group intracellular transport | III3Fuc-nLc6Cer [golgi apparatus] <-> III3Fuc-nLc6Cer [cytosol] | several | - | - | -
Blood group intracellular transport | Fuc14galacglcgalgluside hs c [golgi apparatus] <-> Fuc14galacglcgalgluside hs c [cytosol] | several | - | - | -
Blood group intracellular transport | Lea glycolipid [golgi apparatus] <-> Lea glycolipid [cytosol] | several | - | - | -
Blood group intracellular transport | Fucacgalfucgalacglcgalgluside hs c [golgi apparatus] <-> Fucacgalfucgalacglcgalgluside hs c [cytosol] | several | - | - | -
Blood group intracellular transport | (Gal)2 (GalNAc)1 (Glc)1 (GlcNAc)1 (LFuc)2 (Cer)1 [golgi apparatus] <-> (Gal)2 (GalNAc)1 (Glc)1 (GlcNAc)1 (LFuc)2 (Cer)1 [cytosol] | several | - | - | -
Blood group intracellular transport | Fucacngal14acglcgalgluside hs c [golgi apparatus] <-> Fucacngal14acglcgalgluside hs c [cytosol] | several | - | - | -
Blood group intracellular transport | IV3-a-NeuAc,III3-a-Fuc-nLc4Cer [golgi apparatus] <-> IV3-a-NeuAc,III3-a-Fuc-nLc4Cer [cytosol] | several | - | - | -
Blood group intracellular transport | Fucacngalacglcgalgluside hs c [golgi apparatus] <-> Fucacngalacglcgalgluside hs c [cytosol] | several | - | - | -
Blood group intracellular transport | IV3-a-Neu5Ac,III4-a-Fuc-Lc4Cer [golgi apparatus] <-> IV3-a-Neu5Ac,III4-a-Fuc-Lc4Cer [cytosol] | several | - | - | -
Blood group intracellular transport | Fucfuc12gal14acglcgalgluside hs c [golgi apparatus] <-> Fucfuc12gal14acglcgalgluside hs c [cytosol] | several | - | - | -
Blood group intracellular transport | Ley glycolipid [golgi apparatus] <-> Ley glycolipid [cytosol] | several | - | - | -
Blood group intracellular transport | Fucfuc132galacglcgal14acglcgalgluside hs c [golgi apparatus] <-> Fucfuc132galacglcgal14acglcgalgluside hs c [cytosol] | several | - | - | -
Blood group intracellular transport | V3Fuc,III3Fuc-nLc6Cer [golgi apparatus] <-> V3Fuc,III3Fuc-nLc6Cer [cytosol] | several | - | - | -
Blood group intracellular transport | Fucfucfucgalacglc13galacglcgal14acglcgalgluside hs c [golgi apparatus] <-> Fucfucfucgalacglc13galacglcgal14acglcgalgluside hs c [cytosol] | several | - | - | -
Blood group intracellular transport | (Gal)4 (Glc)1 (GlcNAc)3 (LFuc)3 (Cer)1 [golgi apparatus] <-> (Gal)4 (Glc)1 (GlcNAc)3 (LFuc)3 (Cer)1 [cytosol] | several | - | - | -
Blood group intracellular transport | Fucfucfucgalacglcgal14acglcgalgluside hs c [golgi apparatus] <-> Fucfucfucgalacglcgal14acglcgalgluside hs c [cytosol] | several | - | - | -
Blood group intracellular transport | (Gal)3 (Glc)1 (GlcNAc)2 (LFuc)3 (Cer)1 [golgi apparatus] <-> (Gal)3 (Glc)1 (GlcNAc)2 (LFuc)3 (Cer)1 [cytosol] | several | - | - | -
Blood group intracellular transport | Fucfucgalacglcgalgluside hs c [golgi apparatus] <-> Fucfucgalacglcgalgluside hs c [cytosol] | several | - | - | -
Blood group intracellular transport | Leb glycolipid [golgi apparatus] <-> Leb glycolipid [cytosol] | several | - | - | -
Blood group intracellular transport | Fucgal14acglcgalgluside hs c [golgi apparatus] <-> Fucgal14acglcgalgluside hs c [cytosol] | several | - | - | -
Blood group intracellular transport | Lacto-N-fucopentaosyl III ceramide [golgi apparatus] <-> Lacto-N-fucopentaosyl III ceramide [cytosol] | several | - | - | -
Blood group intracellular transport | Fucgalfucgalacglcgalgluside hs c [golgi apparatus] <-> Fucgalfucgalacglcgalgluside hs c [cytosol] | several | - | - | -
Blood group intracellular transport | (Gal)3 (Glc)1 (GlcNAc)1 (LFuc)2 (Cer)1 [golgi apparatus] <-> (Gal)3 (Glc)1 (GlcNAc)1 (LFuc)2 (Cer)1 [cytosol] | several | - | - | -
Fucgalgbside hs intracellular transport | Fucgalgbside hs c [cytosol] <-> Fucgalgbside hs c [golgi apparatus] | several | - | - | -
Fucgalgbside hs intracellular transport | Fucosyl galactosylgloboside [cytosol] <-> Fucosyl galactosylgloboside [golgi apparatus] | several | - | - | -
Galacglcgalgbside hs intracellular transport | Galacglcgalgbside hs c [cytosol] <-> Galacglcgalgbside hs c [golgi apparatus] | several | - | - | -
Galacglcgalgbside hs intracellular transport | Gal-GlcNAc-Gal globoside [cytosol] <-> Gal-GlcNAc-Gal globoside [golgi apparatus] | several | - | - | -
Blood group intracellular transport | Galfuc12gal14acglcgalgluside hs c [golgi apparatus] <-> Galfuc12gal14acglcgalgluside hs c [cytosol] | several | - | - | -
Blood group intracellular transport | (Gal)3 (Glc)1 (GlcNAc)1 (LFuc)1 (Cer)1 [golgi apparatus] <-> (Gal)3 (Glc)1 (GlcNAc)1 (LFuc)1 (Cer)1 [cytosol] | several | - | - | -
Blood group intracellular transport | Galfucgalacglcgal14acglcgalgluside hs c [golgi apparatus] <-> Galfucgalacglcgal14acglcgalgluside hs c [cytosol] | several | - | - | -
Blood group intracellular transport | (Gal)4 (Glc)1 (GlcNAc)2 (LFuc)1 (Cer)1 [golgi apparatus] <-> (Gal)4 (Glc)1 (GlcNAc)2 (LFuc)1 (Cer)1 [cytosol] | several | - | - | -
Blood group intracellular transport | Galgalfucfucgalacglcgalacglcgal14acglcgalgluside hs c [golgi apparatus] <-> Galgalfucfucgalacglcgalacglcgal14acglcgalgluside hs c [cytosol] | several | - | - | -
Blood group intracellular transport | (Gal)6 (Glc)1 (GlcNAc)3 (LFuc)2 (Cer)1 [golgi apparatus] <-> (Gal)6 (Glc)1 (GlcNAc)3 (LFuc)2 (Cer)1 [cytosol] | several | - | - | -
Galgalgalthcrm hs intracellular transport | Galgalgalthcrm hs c [cytosol] <-> Galgalgalthcrm hs c [golgi apparatus] | several | - | - | -
Galgalgalthcrm hs intracellular transport | Gal-Gal-Gal-Gal-Gal-Glc-Cer [cytosol] <-> Gal-Gal-Gal-Gal-Gal-Glc-Cer [golgi apparatus] | several | - | - | -
Galgluside hs intracellular transport | Galgluside hs c [cytosol] <-> Galgluside hs c [golgi apparatus] | several | - | - | -
Galgluside hs intracellular transport | Galactosyl glucosyl ceramide [cytosol] <-> Galactosyl glucosyl ceramide [golgi apparatus] | several | - | - | -
Galactocerebroside intracellular transport | Galside hs c [cytosol] <-> Galside hs c [golgi apparatus] | several | - | - | -
Galactocerebroside intracellular transport | D-galactosyl-N-acylsphingosine [cytosol] <-> D-galactosyl-N-acylsphingosine [golgi apparatus] | several | - | - | -
Gd1b2 hs intracellular transport | Gd1b2 hs c [cytosol] <-> Gd1b2 hs c [golgi apparatus] | several | - | - | -
Gd1b2 hs intracellular transport | GD1beta [cytosol] <-> GD1beta [golgi apparatus] | several | - | - | -
Gd1c hs  intracellular transport | Gd1c hs c [cytosol] <-> Gd1c hs c [golgi apparatus] | several | - | - | -
Gd1c hs intracellular transport | GD1c [cytosol] <-> GD1c [golgi apparatus] | several | - | - | -
GDP Golgi transport via proton anitport | H+ [cytosol] + GDP [golgi apparatus] <-> GDP [cytosol] + H+ [golgi apparatus] | several | - | - | -
GDP intracellular transport | GDP [cytosol] <-> GDP [golgi apparatus] | several | - | - | -
Glucose transport, Golgi apparatus | D-Glucose [cytosol] <-> D-Glucose [golgi apparatus] | several | - | - | -
Gp1calpha hs intracellular transport | Gp1calpha hs c [cytosol] <-> Gp1calpha hs c [golgi apparatus] | several | - | - | -
Gp1calpha hs intracellular transport | GP1c alpha [cytosol] <-> GP1c alpha [golgi apparatus] | several | - | - | -
Gp1c hs intracellular transport | Gp1c hs c [cytosol] <-> Gp1c hs c [golgi apparatus] | several | - | - | -
Gp1c hs intracellular transport | GP1c [cytosol] <-> GP1c [golgi apparatus] | several | - | - | -
Gq1balpha hs intracellular transport | Gq1balpha hs c [cytosol] <-> Gq1balpha hs c [golgi apparatus] | several | - | - | -
Gq1balpha hs intracellular transport | GQ1balpha [cytosol] <-> GQ1balpha [golgi apparatus] | several | - | - | -
Gq1b hs intracellular transport | Gq1b hs c [cytosol] <-> Gq1b hs c [golgi apparatus] | several | - | - | -
Gq1b hs intracellular transport | GQ1b [cytosol] <-> GQ1b [golgi apparatus] | several | - | - | -
Gt1a hs intracellular transport | Gt1a hs c [cytosol] <-> Gt1a hs c [golgi apparatus] | several | - | - | -
Gt1a hs intracellular transport | GT1a [cytosol] <-> GT1a [golgi apparatus] | several | - | - | -
H2O transport, Golgi apparatus | H2O [cytosol] <-> H2O [golgi apparatus] | several | - | - | -
Proton transport, Golgi | H+ [golgi apparatus] <-> H+ [cytosol] | several | - | - | -
Potassium transport  via proton antiport | Potassium [cytosol] + H+ [golgi apparatus] <-> H+ [cytosol] + Potassium [golgi apparatus] | several | - | - | -
Mannose efflux from Golgi apparatus | D-Mannose [golgi apparatus] <-> D-Mannose [cytosol] | several | - | - | -
NAt3 1g | Sodium [cytosol] + H+ [golgi apparatus] <-> H+ [cytosol] + Sodium [golgi apparatus] | several | - | - | -
Oagd3 hs intracellular transport | Oagd3 hs c [cytosol] <-> Oagd3 hs c [golgi apparatus] | several | - | - | -
Oagd3 hs intracellular transport | 9-O-Acetylated GD3 [cytosol] <-> 9-O-Acetylated GD3 [golgi apparatus] | several | - | - | -
Oagt3 hs intracellular transport | Oagt3 hs c [cytosol] <-> Oagt3 hs c [golgi apparatus] | several | - | - | -
Oagt3 hs intracellular transport | 9-O-Acetylated GT3 [cytosol] <-> 9-O-Acetylated GT3 [golgi apparatus] | several | - | - | -
Phosphatidate scramblase | Phosphatidate(2-) [cytosol] <-> Phosphatidate(2-) [golgi apparatus] | several | - | - | -
PA HStg | Pa hs c [cytosol] <-> Pa hs c [golgi apparatus] | several | - | - | -
3'-Phosphoadenylyl sufate Golgi transport | 3'-Phosphoadenylyl sulfate [cytosol] <-> 3'-Phosphoadenylyl sulfate [golgi apparatus] | several | - | - | -
Adenosine 3',5'-bisphosphate Golgi transport | Adenosine 3',5'-bisphosphate [golgi apparatus] <-> Adenosine 3',5'-bisphosphate [cytosol] | several | - | - | -
Phosphatidylcholine scramblase | Phosphatidylcholine [cytosol] <-> Phosphatidylcholine [golgi apparatus] | several | - | - | -
PCHOL HStg | Pchol hs c [cytosol] <-> Pchol hs c [golgi apparatus] | several | - | - | -
Phosphatidylethanolamine scramblase | Phosphatidylethanolamine [cytosol] <-> Phosphatidylethanolamine [golgi apparatus] | several | - | - | -
PE HStg | Pe hs c [cytosol] <-> Pe hs c [golgi apparatus] | several | - | - | -
Phosphatidylethanolamine Golgi transport  yeast specific | Phosphatidylethanolamine yeast specific [cytosol] <-> Phosphatidylethanolamine yeast specific [golgi apparatus] | several | - | - | -
Phosphate transport, Golgi apparatus | Phosphate [golgi apparatus] <-> Phosphate [cytosol] | several | - | - | -
Phosphatidylserine scramblase | Phosphatidylserine [cytosol] <-> Phosphatidylserine [golgi apparatus] | several | - | - | -
PS HStg | Ps hs c [cytosol] <-> Ps hs c [golgi apparatus] | several | - | - | -
Phosphatidylserine Golgi transport  yeast specific | Phosphatidylserine yeast specific [cytosol] <-> Phosphatidylserine yeast specific [golgi apparatus] | several | - | - | -
Ser FSLASH Thrtg | Ser FSLASH Thr g [golgi apparatus] <-> Ser FSLASH Thr g [lysosome] | several | - | - | -
Sgalside hs intracellular transport | Sgalside hs c [cytosol] <-> Sgalside hs c [golgi apparatus] | several | - | - | -
Sgalside hs intracellular transport | Sulfatide galactocerebroside [cytosol] <-> Sulfatide galactocerebroside [golgi apparatus] | several | - | - | -
Sphingomyelin intracellular transport | Sphmyln hs c [cytosol] <-> Sphmyln hs c [golgi apparatus] | several | - | - | -
Sphingomyelin intracellular transport | Sphingomyelin betaine [cytosol] <-> Sphingomyelin betaine [golgi apparatus] | several | - | - | -
UDPgalactose transport  Golgi apparatus | UDPgalactose [cytosol] <-> UDPgalactose [golgi apparatus] | several | - | - | -
UDP-Gal Golgi transport via CMP antiport | UDPgalactose [cytosol] + UMP [golgi apparatus] <-> UMP [cytosol] + UDPgalactose [golgi apparatus] | several | - | - | -
UDPGlcA Golgi transport via UMP antiport | UMP [cytosol] + UDP-D-glucuronate [golgi apparatus] <-> UDP-D-glucuronate [cytosol] + UMP [golgi apparatus] | several | - | - | -
UDP-Glc Golgi transport via CMP antiport | UDPglucose [cytosol] + UMP [golgi apparatus] <-> UMP [cytosol] + UDPglucose [golgi apparatus] | several | - | - | -
UDP-Xyl Golgi transport via CMP antiport | UDP-D-xylose [cytosol] + UMP [golgi apparatus] <-> UMP [cytosol] + UDP-D-xylose [golgi apparatus] | several | - | - | -
UDP-GalNAc Golgi transport via CMP antiport | UDP-N-acetyl-D-galactosamine [cytosol] + UMP [golgi apparatus] <-> UMP [cytosol] + UDP-N-acetyl-D-galactosamine [golgi apparatus] | several | - | - | -
UDP-GlcNAc Golgi transport via CMP antiport | UDP-N-acetyl-D-glucosamine [cytosol] + UMP [golgi apparatus] <-> UMP [cytosol] + UDP-N-acetyl-D-glucosamine [golgi apparatus] | several | - | - | -
Xyl-L-Ser (protein) transport from endoplasmic reticulum to Golgi apparatus | Xser g [endoplasmic reticulum] <-> Xser g [golgi apparatus] | several | - | - | -
GDPFuc Golgi transport via CMP antiport | GDP-L-fucose [cytosol] + GMP [golgi apparatus] <-> GMP [cytosol] + GDP-L-fucose [golgi apparatus] | several | - | - | -
GDP mannose antiport | GDP-D-mannose [cytosol] + GMP [golgi apparatus] <-> GMP [cytosol] + GDP-D-mannose [golgi apparatus] | several | - | - | -
GMP transport (Golgi) | GMP [cytosol] <-> GMP [golgi apparatus] | several | - | - | -

Subsystem: Transport, Golgi Apparatus